AGORA2 Paeniclostridium sordellii 8483: Terpenoid backbone biosynthesis
Organism: Paeniclostridium sordellii 8483
11 reactions and 9 genes.
Reactions are grouped by the subsystem they have in other AGORA2 strains.

1. 1-deoxy-D-xylulose 5-phosphate synthase, EC 4.1.3.37
   Glyceraldehyde 3-phosphate + H+ + Pyruvate → CO2 + 1-deoxy-D-xylulose 5-phosphate  (cytoplasm)
   Genes: Paeniclostridium_sordellii_8483__.RAST.CDS.26 or Paeniclostridium_sordellii_8483__.RAST.CDS.2628
   MetaNetX MNXR55306

2. 1-deoxy-D-xylulose reductoisomerase, reversible, EC 1.1.1.267
   1-deoxy-D-xylulose 5-phosphate + H+ + NADPH ⇌ 2-C-methyl-D-erythritol 4-phosphate + NADP+  (cytoplasm)
   Genes: Paeniclostridium_sordellii_8483__.RAST.CDS.573
   MetaNetX MNXR1818

3. 2-C-methyl-D-erythritol 4-phosphate cytidylyltransferase, EC 2.7.7.60
   2-C-methyl-D-erythritol 4-phosphate + CTP + H+ → 4-(cytidine 5-diphospho)-2-C-methyl-D-erythritol + Diphosphate  (cytoplasm)
   Genes: Paeniclostridium_sordellii_8483__.RAST.CDS.369
   MetaNetX MNXR69431

4. 4-(cytidine 5-diphospho)-2-C-methyl-D-erythritol kinase, EC 2.7.1.148
   4-(cytidine 5-diphospho)-2-C-methyl-D-erythritol + ATP → 2-phospho-4-(cytidine 5-diphospho)-2-C-methyl-D-erythritol + ADP + H+  (cytoplasm)
   Genes: Paeniclostridium_sordellii_8483__.RAST.CDS.1867
   MetaNetX MNXR1102

5. 2-C-methyl-D-erythritol 2,4-cyclodiphosphate synthase, EC 4.6.1.12
   2-phospho-4-(cytidine 5-diphospho)-2-C-methyl-D-erythritol → 2-C-methyl-D-erythritol 2,4-cyclodiphosphate + CMP  (cytoplasm)
   Genes: Paeniclostridium_sordellii_8483__.RAST.CDS.368
   MetaNetX MNXR3474

6. 2C-methyl-D-erythritol 2,4 cyclodiphosphate dehydratase, EC 1.17.7.1
   2-C-methyl-D-erythritol 2,4-cyclodiphosphate + NADH → 1-hydroxy-2-methyl-2-(E)-butenyl 4-diphosphate + H2O + NAD+  (cytoplasm)
   Genes: Paeniclostridium_sordellii_8483__.RAST.CDS.571
   MetaNetX MNXR55700

7. 1-hydroxy-2-methyl-2-(E)-butenyl 4-diphosphate reductase (dmpp), EC 1.17.1.2
   1-hydroxy-2-methyl-2-(E)-butenyl 4-diphosphate + H+ + NADH → Dimethylallyl diphosphate + H2O + NAD+  (cytoplasm)
   MetaNetX MNXR68731

8. geranylgeranyltranstransferase, EC 2.5.1.81
   2-trans,6-trans,10-trans-geranylgeranyl diphosphate(3-) + Isopentenyl diphosphate → all-trans-Pentaprenyl diphosphate + Diphosphate  (cytoplasm)
   Genes: Paeniclostridium_sordellii_8483__.RAST.CDS.1303 or Paeniclostridium_sordellii_8483__.RAST.CDS.2997
   MetaNetX MNXR71442

9. trans-pentaprenyltranstransferase, EC 2.5.1.90
   Isopentenyl diphosphate + all-trans-Pentaprenyl diphosphate → all-trans-Hexaprenyl diphosphate + Diphosphate  (cytoplasm)
   Genes: Paeniclostridium_sordellii_8483__.RAST.CDS.1303 or Paeniclostridium_sordellii_8483__.RAST.CDS.2997
   MetaNetX MNXR74519

10. trans-hexaprenyltranstransferase, EC 2.5.1.30
   all-trans-Hexaprenyl diphosphate + Isopentenyl diphosphate → all-trans-Heptaprenyl diphosphate + Diphosphate  (cytoplasm)
   Genes: (Paeniclostridium_sordellii_8483__.RAST.CDS.2997 or Paeniclostridium_sordellii_8483__.RAST.CDS.1303) and unknown gene
   MetaNetX MNXR69238

11. all-trans-Heptaprenyltransferase, EC 2.5.1.90
   all-trans-Heptaprenyl diphosphate + Isopentenyl diphosphate → all-trans-Octaprenyl diphosphate + Diphosphate  (cytoplasm)
   MetaNetX MNXR74518

Genes: Paeniclostridium_sordellii_8483__.RAST.CDS.1867, Paeniclostridium_sordellii_8483__.RAST.CDS.573, Paeniclostridium_sordellii_8483__.RAST.CDS.26, Paeniclostridium_sordellii_8483__.RAST.CDS.2628, Paeniclostridium_sordellii_8483__.RAST.CDS.1303, Paeniclostridium_sordellii_8483__.RAST.CDS.2997, Paeniclostridium_sordellii_8483__.RAST.CDS.571, Paeniclostridium_sordellii_8483__.RAST.CDS.368, Paeniclostridium_sordellii_8483__.RAST.CDS.369